Geraniol degradation in Streptococcus agalactiae LMG 15084
Subsystem of AGORA2 Streptococcus agalactiae LMG 15084, a genome-scale metabolic model of Streptococcus agalactiae LMG 15084, version 2.01. It holds 3 reactions and 5 genes.

1. geranial:NAD+ oxidoreductase (GRNLOR)
   Water + Nicotinamide adenine dinucleotide + trans-Citral ⇌ Geranic acid + 2 proton + Nicotinamide adenine dinucleotide - reduced  (cytosol)
   Genes: WP_000542446.1 or SAG0083_RS119980

2. 3-hydroxy-5-methylhex-4-enoyl-CoA:NAD+ oxidoreductase (HMHOR)
   3-Hydroxy-5-methylhex-4-enoyl-CoA + Nicotinamide adenine dinucleotide ⇌ 5-Methyl-3-oxo-4-hexenoyl-CoA + proton + Nicotinamide adenine dinucleotide - reduced  (cytosol)
   Genes: SAG0083_RS112405

3. 3-hydroxy-3-(4-methylpent-3-en-1-yl)glutaryl-CoA acetate-lyase (HMPGCOAAL)
   3-Hydroxy-3-(4-methylpent-3-en-1-yl)glutaryl-CoA ⇌ 7-Methyl-3-oxo-6-octenoyl-CoA + Acetate  (cytosol)
   Genes: WP_000654092.1 or SAG0083_RS120635